Cardiolipin Biosynthesis CL(13:0/13:0/i-17:0/22:0) (SMP0665925)

Organism: Rattus norvegicus
Category: Metabolite Pathway / Metabolic
Propagated by homology from SMP0225424

Summary
Cardiolipin (CL) is an important component of the inner mitochondrial membrane where it constitutes about 20% of the total lipid composition. It is essential for the optimal function of numerous enzymes that are involved in mitochondrial energy metabolism (Wikipedia). Cardiolipin biosynthesis occurs mainly in the mitochondria, but there also exists an alternative synthesis route for CDP-diacylglycerol that takes place in the endoplasmic reticulum. This second route may supplement this pathway. All membrane-localized enzymes are coloured dark green in the image. First, dihydroxyacetone phosphate (or glycerone phosphate) from glycolysis is used by the cytosolic enzyme glycerol-3-phosphate dehydrogenase [NAD(+)] to synthesize sn-glycerol 3-phosphate. Second, the mitochondrial outer membrane enzyme glycerol-3-phosphate acyltransferase esterifies an acyl-group to the sn-1 position of sn-glycerol 3-phosphate to form 1-acyl-sn-glycerol 3-phosphate (lysophosphatidic acid or LPA). Third, the enzyme 1-acyl-sn-glycerol-3-phosphate acyltransferase converts LPA into phosphatidic acid (PA or 1,2-diacyl-sn-glycerol 3-phosphate) by esterifying an acyl-group to the sn-2 position of the glycerol backbone. PA is then transferred to the inner mitochondrial membrane to continue cardiolipin synthesis. Fourth, magnesium-dependent phosphatidate cytidylyltransferase catalyzes the conversion of PA into CDP-diacylglycerol. Fifth, CDP-diacylglycerol--glycerol-3-phosphate 3-phosphatidyltransferase synthesizes phosphatidylglycerophosphate (PGP). Sixth, phosphatidylglycerophosphatase and protein-tyrosine phosphatase dephosphorylates PGP to form phosphatidylglycerol (PG). Last, cardiolipin synthase catalyzes the synthesis of cardiolipin by transferring a phosphatidyl group from a second CDP-diacylglycerol to PG. It requires a divalent metal cation cofactor.

References
PMID 15057822, PMID 22673903, PMID 15489334, PMID 15632090